Vitamin B6 metabolism in an organism or community that the file does not name
Subsystem of Model Exported from COBRA Toolbox (ashi198/GSMM_internship), a genome-scale metabolic model of an organism or community that the file does not name. It holds 17 reactions and 18 genes.

- NADP+ + Pyridoxine <-> NADPH + H+ + Pyridoxal in the unknownCompartment1. Pyridoxine:NADP+ 4-oxidoreductase, encoded by WP_102300058.1 or WP_102299911.1 or WP_102299903.1. Included by getKEGGModelForOrganism (using HMMs)
- ATP + Pyridoxal <-> ADP + Pyridoxal phosphate in the unknownCompartment1. ATP:pyridoxal 5'-phosphotransferase, encoded by WP_102299112.1. Included by getKEGGModelForOrganism (using HMMs)
- H2O + Oxygen + Pyridoxamine phosphate <-> Ammonia + Pyridoxal phosphate + Hydrogen peroxide in the unknownCompartment1. pyridoxamine-5'-phosphate:oxygen oxidoreductase (deaminating), encoded by WP_102299936.1. Included by getKEGGModelForOrganism (using HMMs)
- Oxygen + Pyridoxine phosphate <-> Pyridoxal phosphate + Hydrogen peroxide in the unknownCompartment1. pyridoxine 5'-phosphate:oxygen oxidoreductase, encoded by WP_102299936.1. Included by getKEGGModelForOrganism (using HMMs)
- NAD+ + Pyridoxal <-> NADH + H+ + 4-Pyridoxolactone in the unknownCompartment1. pyridoxal:NAD+ 4-oxidoreductase, encoded by WP_029223568.1 or WP_017109528.1 or WP_102300145.1 or WP_102300288.1. Included by getKEGGModelForOrganism (using HMMs)
- H2O + Oxygen + Pyridoxamine <-> Ammonia + Hydrogen peroxide + Pyridoxal in the unknownCompartment1. pyridoxamine:oxygen oxidoreductase (deaminating), encoded by WP_102299936.1. Included by getKEGGModelForOrganism (using HMMs)
- Oxygen + Pyridoxine <-> Hydrogen peroxide + Pyridoxal in the unknownCompartment1. pyridoxine:oxygen oxidoreductase (deaminating), encoded by WP_102296973.1 or WP_102298737.1 or WP_102299936.1. Included by getKEGGModelForOrganism (using HMMs)
- Pyruvate + Pyridoxamine <-> L-Alanine + Pyridoxal in the unknownCompartment1. pyridoxamine:pyruvate aminotransferase, encoded by WP_102298461.1. Included by getKEGGModelForOrganism (using HMMs)
- H2O + NAD+ + D-Erythrose 4-phosphate <-> NADH + H+ + 4-Phospho-D-erythronate in the unknownCompartment1. D-erythrose 4-phosphate:NAD+ oxidoreductase, encoded by WP_102299478.1. Included by getKEGGModelForOrganism (using HMMs)
- NAD+ + 4-Phospho-D-erythronate <-> NADH + H+ + 2-Oxo-3-hydroxy-4-phosphobutanoate in the unknownCompartment1. 4-phospho-D-erythronate:NAD+ 2-oxidoreductase, encoded by WP_102296188.1. Included by getKEGGModelForOrganism (using HMMs)
- 2-Oxoglutarate + O-Phospho-4-hydroxy-L-threonine <-> L-Glutamate + 2-Oxo-3-hydroxy-4-phosphobutanoate in the unknownCompartment1. O-Phospho-4-hydroxy-L-threonine:2-oxoglutarate aminotransferase, encoded by WP_029226041.1. Included by getKEGGModelForOrganism (using HMMs)
- ATP + Pyridoxine <-> ADP + Pyridoxine phosphate in the unknownCompartment1. ATP:pyridoxine 5'-phosphotransferase, encoded by WP_102299112.1. Included by getKEGGModelForOrganism (using HMMs)
- 1-Deoxy-D-xylulose 5-phosphate + 3-Amino-2-oxopropyl phosphate <-> 2 H2O + Orthophosphate + Pyridoxine phosphate in the unknownCompartment1. pyridoxine 5'-phosphate synthase, encoded by WP_017108145.1. Included by getKEGGModelForOrganism (using HMMs)
- ATP + Pyridoxamine <-> ADP + Pyridoxamine phosphate in the unknownCompartment1. ATP:pyridoxal 5'-phosphotransferase, encoded by WP_102299112.1. Included by getKEGGModelForOrganism (using HMMs)
- Acceptor + 4-Pyridoxate <-> Reduced acceptor + 2-Methyl-3-hydroxy-5-formylpyridine-4-carboxylate in the unknownCompartment1. rxn11565, encoded by WP_102296973.1 or WP_102298737.1. Included by getKEGGModelForOrganism (using HMMs)
- H2O + O-Phospho-4-hydroxy-L-threonine -> Orthophosphate + 4-Hydroxy-L-threonine in the unknownCompartment1. O-Phospho-4-hydroxy-L-threonine phospho-lyase (adding water), encoded by WP_065105625.1. Included by getKEGGModelForOrganism (using HMMs)
- NAD+ + O-Phospho-4-hydroxy-L-threonine <-> NADH + H+ + 2-Amino-3-oxo-4-phosphonooxybutyrate in the unknownCompartment1. NAD-dependent threonine 4-phosphate dehydrogenase, encoded by WP_102298525.1. Included by getKEGGModelForOrganism (using HMMs)